Valine, leucine and isoleucine biosynthesis in Helicobacter pylori (strain F16)
Subsystem of Path2Models BMID000000142652, a genome-scale metabolic model of Helicobacter pylori (strain F16). It holds 11 reactions and 2 genes.
The model assigns no subsystems; reactions are grouped by the KEGG pathway of their KEGG reaction, so a group may be only a fragment of its pathway. Arrows are two-way because the pipeline did not curate directions.

reaction | equation | compartment | EC | gene rule | PMID
(S)-2-Aceto-2-hydroxybutanoate:NADP+ oxidoreductase (isomerizing) | (S)-2-hydroxy-2-ethyl-3-oxobutanoate <-> (R)-3-hydroxy-3-methyl-2-oxopentanoate | intracellular | 1.1.1.86, 5.4.99.3 | HPF16_0338 | -
(R)-2,3-Dihydroxy-3-methylpentanoate:NADP+ oxidoreductase (isomerizing) | H(+) + (R)-3-hydroxy-3-methyl-2-oxopentanoate + NADPH <-> (2R,3R)-2,3-dihydroxy-3-methylpentanoate + NADP(+) | intracellular | 1.1.1.86 | HPF16_0338 | -
(R)-2,3-Dihydroxy-3-methylbutanoate:NADP+ oxidoreductase (isomerizing) | H(+) + 3-hydroxy-3-methyl-2-oxobutanoate + NADPH <-> NADP(+) + 2,3-dihydroxy-3-methylbutanoate | intracellular | 1.1.1.86 | HPF16_0338 | -
2-Acetolactate methylmutase | 3-hydroxy-3-methyl-2-oxobutanoate <-> 2-acetyllactate | intracellular | 1.1.1.86, 5.4.99.3 | HPF16_0338 | -
L-Valine:pyruvate aminotransferase | 3-methyl-2-oxobutanoate + L-alanine zwitterion <-> L-valine zwitterion + pyruvate | intracellular | 2.6.1.66 | HPF16_1364 | -
L-Valine:2-oxoglutarate aminotransferase | 3-methyl-2-oxobutanoate + L-glutamate <-> L-valine zwitterion + 2-oxoglutarate | intracellular | 2.6.1.42, 2.6.1.6 | HPF16_1364 | -
L-Isoleucine:2-oxoglutarate aminotransferase | 2-oxoglutarate + L-isoleucine zwitterion <-> (S)-3-methyl-2-oxovalerate + L-glutamate | intracellular | 2.6.1.42, 2.6.1.67 | HPF16_1364 | -
L-Isoleucine:NAD+ oxidoreductase(deaminating) | H2O + L-isoleucine zwitterion + NAD(+) <-> H(+) + NADH(2-) + NH4(+) + (S)-3-methyl-2-oxovalerate | intracellular | 1.4.1.9 | HPF16_1364 | -
L-leucine:NAD+ oxidoreductase (deaminating) | H(+) + NADH(2-) + NH4(+) + 4-methyl-2-oxopentanoate <-> L-leucine zwitterion + H2O + NAD(+) | intracellular | 1.4.1.9 | HPF16_1364 | -
L-Leucine:2-oxoglutarate aminotransferase | 4-methyl-2-oxopentanoate + L-glutamate <-> L-leucine zwitterion + 2-oxoglutarate | intracellular | 2.6.1.42, 2.6.1.6, 2.6.1.67 | HPF16_1364 | -
L-Valine:NAD+ oxidoreductase(deaminating) | H(+) + NADH(2-) + NH4(+) + 3-methyl-2-oxobutanoate <-> L-valine zwitterion + H2O + NAD(+) | intracellular | 1.4.1.23, 1.4.1.9 | HPF16_1364 | -

Genes: HPF16_1364, HPF16_0338